Alternate Carbon Metabolism in an organism or community that the file does not name
Subsystem of lane122s000601_bin.2.o (franciscozorrilla/soil_auxo), a genome-scale metabolic model of an organism or community that the file does not name. It holds 54 reactions and 34 genes.
The model file names no subsystems; reactions are grouped by the subsystem or pathway that their identifiers have in BiGG, VMH, KEGG or MetaCyc, so a group may be only a fragment of its pathway.

1. 5-dehydro-D-gluconate reductase (5DGLCNR), EC 1.1.1.69
   5-Dehydro-D-gluconate + H+ + Nicotinamide adenine dinucleotide phosphate - reduced → D-Gluconate + Nicotinamide adenine dinucleotide phosphate  (cytosol)
   Genes: k141_38260_flag_1_multi_3_0000_len_3076_2
   Rhea 23936, 23937; KEGG R01740; MetaNetX MNXR95065

2. Gluconokinase (GNK), EC 2.7.1.12
   ATP + D-Gluconate → 6-Phospho-D-gluconate + ADP + H+  (cytosol)
   Genes: k141_242955_flag_1_multi_3_0000_len_1605_4
   Rhea 19433, 19434; KEGG R01737; MetaNetX MNXR100390

3. N-acetylmuramate 6-phosphate hydrolase (ACM6PH), EC 4.2.1.126
   N-acetylmuramate 6-phosphate + H2O → N-Acetyl-D-glucosamine 6-phosphate + D-Lactate  (cytosol)
   Rhea 26410, 26411; KEGG R08555; MetaNetX MNXR95273

4. Allantoate amidohydrolase (ALLTAMH), EC 3.5.3.9
   Allantoate + 2 H2O + 2 H+ → CO2 + 2 Ammonium + (-)-Ureidoglycolate  (cytosol)
   Rhea 32279, 32280; MetaNetX MNXR95768

5. Altronate hydrolase (ALTRH), EC 4.2.1.7
   D-Altronate → 2-Dehydro-3-deoxy-D-gluconate + H2O  (cytosol)
   Genes: k141_94986_flag_1_multi_4_0000_len_2362_2
   Rhea 15957, 15958; KEGG R01540; MetaNetX MNXR138045

6. 2-dehydro-3-deoxygluconokinase (DDGLK), EC 2.7.1.178, 2.7.1.45
   2-Dehydro-3-deoxy-D-gluconate + ATP → 2-Dehydro-3-deoxy-D-gluconate 6-phosphate + ADP + H+  (cytosol)
   Rhea 14797, 14798; KEGG R01541; MetaNetX MNXR138209

7. 3,5-cyclic-nucleotide phosphodiesterase (CDGUNPD)
   Cyclic diguanosine monophosphate + H2O → 5-Phosphoguanylyl(3->5)guanosine + H+  (cytosol)
   Genes: k141_447982_flag_1_multi_4_0000_len_1804_2 or k141_458213_flag_1_multi_4_0000_len_3070_1 or k141_511629_flag_1_multi_3_0000_len_2426_2
   MetaNetX MNXR96524

8. Glycerol-3-phosphate dehydrogenase (NADP) (G3PD2), EC 1.1.1.94
   Glycerol 3-phosphate + Nicotinamide adenine dinucleotide phosphate ⇌ Dihydroxyacetone phosphate + H+ + Nicotinamide adenine dinucleotide phosphate - reduced  (cytosol)
   Genes: k141_555665_flag_1_multi_3_0000_len_4099_4
   Rhea 11096, 11097; KEGG R00844; MetaNetX MNXR99877

9. Alkaline phosphatase (ALKP), EC 3.1.3.1, 3.1.3.2
   Dihydroxyacetone phosphate + H2O → Dihydroxyacetone + Phosphate  (cytosol)
   Genes: k141_483819_flag_1_multi_6_0000_len_5720_6
   Rhea 51728, 51729; KEGG R01010; MetaNetX MNXR95764

10. Rhamnulose-1-phosphate aldolase (RMPA), EC 4.1.2.19
   L-Rhamnulose 1-phosphate ⇌ Dihydroxyacetone phosphate + L-Lactaldehyde  (cytosol)
   Rhea 19689, 19690; KEGG R02263; MetaNetX MNXR104043

11. Tagatose-bisphosphate aldolase (TGBPA), EC 4.1.2.40
   D-Tagatose 1,6-biphosphate ⇌ Dihydroxyacetone phosphate + Glyceraldehyde 3-phosphate  (cytosol)
   Rhea 22948, 22949; KEGG R01069; MetaNetX MNXR104798

12. Lactaldehyde dehydrogenase (LCADi), EC 1.2.1.22
   H2O + L-Lactaldehyde + Nicotinamide adenine dinucleotide → 2 H+ + L-Lactate + Nicotinamide adenine dinucleotide - reduced  (cytosol)
   Rhea 14277, 14278; KEGG R01446; MetaNetX MNXR101018

13. Glucosamine-6-phosphate deaminase (G6PDA), EC 3.5.99.6
   D-Glucosamine 6-phosphate + H2O → D-Fructose 6-phosphate + Ammonium  (cytosol)
   Genes: k141_242955_flag_1_multi_3_0000_len_1605_1
   KEGG R00765; MetaNetX MNXR99905

14. Mannose-6-phosphate isomerase (MAN6PI), EC 5.3.1.8
   D-Mannose 6-phosphate ⇌ D-Fructose 6-phosphate  (cytosol)
   Genes: k141_132874_flag_1_multi_2_0000_len_2003_2 or k141_511772_flag_1_multi_3_0000_len_2766_1
   KEGG R01819; MetaNetX MNXR101382

15. D-galactose 1-phosphatase (GAL1PPpp), EC 3.1.3.94
   Alpha-D-Galactose 1-phosphate + H2O → D-Galactose + Phosphate  (periplasm)
   Genes: k141_556819_flag_1_multi_3_0000_len_2366_1
   Rhea 29315, 29316; KEGG R10622; MetaNetX MNXR99922

16. L-galactonate oxidoreductase (GALCTLO), EC 1.1.1.
   L-Galactonate + Nicotinamide adenine dinucleotide → H+ + Nicotinamide adenine dinucleotide - reduced + D-Tagaturonate  (cytosol)
   Genes: k141_539284_flag_1_multi_4_0000_len_9823_5
   Rhea 30183, 30184; MetaNetX MNXR99956

17. Tagaturonate reductase (TAGURr), EC 1.1.1.58
   D-Altronate + Nicotinamide adenine dinucleotide ⇌ H+ + Nicotinamide adenine dinucleotide - reduced + D-Tagaturonate  (cytosol)
   Genes: k141_38260_flag_1_multi_3_0000_len_3076_4
   Rhea 17813, 17814; KEGG R02555; MetaNetX MNXR104710

18. Galactokinase (GALKr), EC 2.7.1.6
   ATP + D-Galactose ⇌ ADP + Alpha-D-Galactose 1-phosphate + H+  (cytosol)
   Rhea 13553, 13554; KEGG R01092; MetaNetX MNXR99985

19. Galactitol-1-phosphate dehydrogenase (GLTPD), EC 1.1.1.251
   Galactitol 1-phosphate + Nicotinamide adenine dinucleotide ⇌ H+ + Nicotinamide adenine dinucleotide - reduced + D-Tagatose 6-phosphate  (cytosol)
   Genes: k141_218117_flag_1_multi_4_0000_len_2459_1
   KEGG R05571; MetaNetX MNXR100275

20. Phosphofructokinase (PFK_2), EC 2.7.1.11, 2.7.1.144, 2.7.1.56
   ATP + D-Tagatose 6-phosphate → ADP + H+ + D-Tagatose 1,6-biphosphate  (cytosol)
   Genes: k141_152157_flag_1_multi_4_0000_len_2556_3 or k141_334332_flag_1_multi_3_0000_len_2853_4
   Rhea 12420, 12421; KEGG R03236; MetaNetX MNXR102509

21. Glycolate oxidase (GLYCTO2)
   Glycolate + Ubiquinone-8 → Glyoxylate + Ubiquinol-8  (cytosol)
   MetaNetX MNXR100339

22. Glucuronate isomerase (D-glucuronate) (GUI1), EC 5.3.1.12
   D-Glucuronate ⇌ D-Fructuronate  (cytosol)
   Rhea 13049, 13050; KEGG R01482; MetaNetX MNXR100468

23. Mannonate oxidoreductase (MANAO), EC 1.1.1.57
   D-Mannonate + Nicotinamide adenine dinucleotide ⇌ D-Fructuronate + H+ + Nicotinamide adenine dinucleotide - reduced  (cytosol)
   Rhea 15729, 15730; KEGG R02454; MetaNetX MNXR101389

24. Hydroxypyruvate isomerase (HPYRI), EC 5.3.1.22
   Hydroxypyruvate ⇌ 2-Hydroxy-3-oxopropanoate  (cytosol)
   Genes: k141_218117_flag_1_multi_4_0000_len_2459_2
   Rhea 11952, 11953; KEGG R01394; MetaNetX MNXR100692

25. Tartronate semialdehyde reductase (TRSARr), EC 1.1.1.60
   2-Hydroxy-3-oxopropanoate + H+ + Nicotinamide adenine dinucleotide - reduced ⇌ (R)-Glycerate + Nicotinamide adenine dinucleotide  (cytosol)
   Rhea 18845, 18846; KEGG R01745; MetaNetX MNXR100682

26. Hydroxypyruvate reductase (NADH) (HPYRRx), EC 1.1.1.26, 1.1.1.29, 1.1.1.81
   H+ + Hydroxypyruvate + Nicotinamide adenine dinucleotide - reduced → (R)-Glycerate + Nicotinamide adenine dinucleotide  (cytosol)
   Genes: k141_357888_flag_1_multi_4_0000_len_1554_3
   Rhea 17905, 17906; KEGG R01388; MetaNetX MNXR100325

27. Hydroxypyruvate reductase (NADPH) (HPYRRy), EC 1.1.1.79, 1.1.1.81
   H+ + Hydroxypyruvate + Nicotinamide adenine dinucleotide phosphate - reduced → (R)-Glycerate + Nicotinamide adenine dinucleotide phosphate  (cytosol)
   Genes: k141_357888_flag_1_multi_4_0000_len_1554_3
   Rhea 18657, 18658; KEGG R01392; MetaNetX MNXR100336

28. L-idonate 5-dehydrogenase (IDOND), EC 1.1.1.264, 1.1.1.366
   5-Dehydro-D-gluconate + H+ + Nicotinamide adenine dinucleotide - reduced ⇌ L-Idonate + Nicotinamide adenine dinucleotide  (cytosol)
   Rhea 21172, 21173; KEGG R05683; MetaNetX MNXR100801

29. B-galactosidase (LACZpp), EC 3.2.1.108, 3.2.1.23
   H2O + Lactose → D-Galactose + D-Glucose  (periplasm)
   Genes: k141_273812_flag_1_multi_4_0000_len_2934_1 or k141_79249_flag_1_multi_4_0000_len_1633_1
   Rhea 10076, 10077; KEGG R01100, R06114; MetaNetX MNXR101000

30. 3-Methylbutanoyl-CoA:(acceptor) 2,3-oxidoreductase (MBCOAi), EC 1.3.8.4, 1.3.8.7, 1.3.99.10
   Flavin adenine dinucleotide oxidized + Isovaleryl-CoA ⇌ 3-Methylbut-2-enoyl-CoA + Flavin adenine dinucleotide reduced  (cytosol)
   Rhea 12276, 12277; KEGG R04095; MetaNetX MNXR95318

31. Maltodextrin phosphorylase (maltohexaose) (MLTP2), EC 2.4.1.1
   Maltohexaose + Phosphate ⇌ D-Glucose 1-phosphate + Maltopentaose  (cytosol)
   Rhea 29683, 29684; MetaNetX MNXR101633

32. Maltodextrin phosphorylase (maltopentaose) (MLTP1), EC 2.4.1.1
   Maltopentaose + Phosphate ⇌ D-Glucose 1-phosphate + Maltotetraose  (cytosol)
   Rhea 29647, 29648; MetaNetX MNXR101632

33. Phosphoglucomutase (PGMT), EC 5.4.2.2, 5.4.2.5, 5.4.2.8
   D-Glucose 1-phosphate ⇌ D-Glucose 6-phosphate  (cytosol)
   Genes: k141_450559_flag_1_multi_4_0000_len_1641_2
   KEGG R08639; MetaNetX MNXR102548

34. Alpha,alpha-trehalose-phosphate synthase (UDP-forming) (TRE6PS), EC 2.4.1.15
   D-Glucose 6-phosphate + UDPglucose → H+ + Alpha,alpha'-Trehalose 6-phosphate + UDP  (cytosol)
   Genes: k141_418129_flag_1_multi_4_0000_len_2823_1
   Rhea 18889, 18890; KEGG R00836, R06043; MetaNetX MNXR143415

35. Trehalose-phosphatase (TRE6PP), EC 3.1.3.12
   H2O + Alpha,alpha'-Trehalose 6-phosphate → Phosphate + Trehalose  (cytosol)
   Genes: k141_418129_flag_1_multi_4_0000_len_2823_1
   Rhea 23420, 23421; KEGG R02778, R06228; MetaNetX MNXR104926

36. TREP
   Phosphate + Trehalose → D-Glucose 1-phosphate + D-Glucose  (cytosol)

37. Maltodextrin glucosidase (maltotetraose) (MLTG2)
   H2O + Maltotetraose → D-Glucose + Maltotriose  (cytosol)
   MetaNetX MNXR101620

38. Maltodextrin glucosidase (maltotriose) (MLTG1), EC 3.2.1.20
   H2O + Maltotriose → D-Glucose + Maltose  (cytosol)
   MetaNetX MNXR101619

39. Methylmalonyl-CoA decarboxylase (MMCD), EC 4.1.1.41, 4.1.1.9
   H+ + (S)-Methylmalonyl-CoA → CO2 + Propanoyl-CoA  (cytosol)
   Rhea 21396, 21397; KEGG R00923; MetaNetX MNXR101656

40. Phosphate acetyltransferase (PTA2), EC 2.3.1.222, 2.3.1.8
   Phosphate + Propanoyl-CoA → Coenzyme A + Propanoyl phosphate  (cytosol)
   Rhea 28046, 28047; KEGG R00921; MetaNetX MNXR102416

41. Propionate kinase (PPAKr), EC 2.7.2.15
   ADP + Propanoyl phosphate ⇌ ATP + Propionate (n-C3:0)  (cytosol)
   MetaNetX MNXR95897

42. D-mannonate hydrolyase (MNNH), EC 4.2.1.8
   D-Mannonate → 2-Dehydro-3-deoxy-D-gluconate + H2O  (cytosol)
   Genes: k141_648361_flag_1_multi_4_0000_len_1740_2
   Rhea 20097, 20098; KEGG R05606; MetaNetX MNXR138624

43. Phosphomannomutase (PMANM), EC 5.4.2.8
   D-Mannose 1-phosphate ⇌ D-Mannose 6-phosphate  (cytosol)
   Genes: k141_432788_flag_1_multi_3_0000_len_3143_4 or k141_599916_flag_1_multi_5_0000_len_1500_3
   Rhea 11140, 11141; KEGG R01818; MetaNetX MNXR101729

44. Propanediol dehydratase (PPDD), EC 4.2.1.28
   (S)-Propane-1,2-diol → H2O + Propanal  (cytosol)
   MetaNetX MNXR103104

45. L-rhamnose isomerase (RMI), EC 5.3.1.14
   L-Rhamnose ⇌ L-Rhamnulose  (cytosol)
   Genes: k141_13227_flag_1_multi_4_0000_len_2117_2
   Rhea 23160, 23161; KEGG R02437; MetaNetX MNXR104038

46. Rhamnulokinase (RMK), EC 2.7.1.5
   ATP + L-Rhamnulose → ADP + H+ + L-Rhamnulose 1-phosphate  (cytosol)
   Rhea 20117, 20118; KEGG R03014; MetaNetX MNXR104039

47. Sucrose hydrolyzing enzyme (SUCR), EC 2.4.1.10, 2.4.1.4, 2.4.1.9, 3.2.1.10, 3.2.1.20, 3.2.1.26, 3.2.1.48
   H2O + Sucrose → D-Fructose + D-Glucose  (cytosol)
   Genes: k141_454367_flag_1_multi_3_0000_len_1648_2
   KEGG R00801, R06087; MetaNetX MNXR104638

48. Hexokinase (D-fructose:ATP) (HEX7), EC 2.7.1.1, 2.7.1.4
   ATP + D-Fructose → ADP + D-Fructose 6-phosphate + H+  (cytosol)
   Genes: k141_612389_flag_1_multi_4_0000_len_5122_4
   KEGG R00867; MetaNetX MNXR100614

49. UDPglucose 4-epimerase (UDPG4E), EC 5.1.3.2
   UDPglucose ⇌ UDPgalactose  (cytosol)
   Genes: k141_267494_flag_1_multi_4_0000_len_1860_2 or k141_326386_flag_1_multi_3_0000_len_2605_3
   Rhea 22168, 22169; KEGG R00291; MetaNetX MNXR143428

50. Acyl-CoA dehydrogenase (pentanoyl-CoA) (VCOAD)
   Flavin adenine dinucleotide oxidized + Pentanoyl-CoA ⇌ Flavin adenine dinucleotide reduced + Pent-2-enoyl-CoA  (cytosol)
   Genes: k141_118364_flag_1_multi_4_0000_len_4444_8
   Rhea 43456, 43457; MetaNetX MNXR105196

51. Xylose isomerase (XYLI1), EC 5.3.1.5
   D-Xylose ⇌ D-Xylulose  (cytosol)
   Rhea 22816, 22817; KEGG R01432; MetaNetX MNXR105253

52. Xylulokinase (XYLK), EC 2.7.1.17
   ATP + D-Xylulose → ADP + H+ + D-Xylulose 5-phosphate  (cytosol)
   Genes: k141_49470_flag_1_multi_4_0000_len_2408_1
   Rhea 10964, 10965; KEGG R01639; MetaNetX MNXR105255

53. Phenylacetate-CoA ligase (PACCOAL), EC 6.2.1.30
   ATP + Coenzyme A + Phenylacetic acid → AMP + Phenylacetyl-CoA + Diphosphate  (cytosol)
   Genes: k141_551183_flag_1_multi_3_0000_len_1590_1
   Rhea 20956, 20957; KEGG R02539; MetaNetX MNXR102315

54. Phenylacetyl-CoA thioesterase (PACOAT)
   H2O + Phenylacetyl-CoA → Coenzyme A + H+ + Phenylacetic acid  (cytosol)

Genes: k141_38260_flag_1_multi_3_0000_len_3076_2, k141_483819_flag_1_multi_6_0000_len_5720_6, k141_94986_flag_1_multi_4_0000_len_2362_2, k141_447982_flag_1_multi_4_0000_len_1804_2, k141_458213_flag_1_multi_4_0000_len_3070_1, k141_511629_flag_1_multi_3_0000_len_2426_2, k141_555665_flag_1_multi_3_0000_len_4099_4, k141_242955_flag_1_multi_3_0000_len_1605_1, k141_556819_flag_1_multi_3_0000_len_2366_1, k141_539284_flag_1_multi_4_0000_len_9823_5, k141_218117_flag_1_multi_4_0000_len_2459_1, k141_242955_flag_1_multi_3_0000_len_1605_4, k141_612389_flag_1_multi_4_0000_len_5122_4, k141_218117_flag_1_multi_4_0000_len_2459_2, k141_357888_flag_1_multi_4_0000_len_1554_3, k141_273812_flag_1_multi_4_0000_len_2934_1, k141_79249_flag_1_multi_4_0000_len_1633_1, k141_132874_flag_1_multi_2_0000_len_2003_2, k141_511772_flag_1_multi_3_0000_len_2766_1, k141_648361_flag_1_multi_4_0000_len_1740_2, k141_551183_flag_1_multi_3_0000_len_1590_1, k141_152157_flag_1_multi_4_0000_len_2556_3, k141_334332_flag_1_multi_3_0000_len_2853_4, k141_450559_flag_1_multi_4_0000_len_1641_2, k141_432788_flag_1_multi_3_0000_len_3143_4, k141_599916_flag_1_multi_5_0000_len_1500_3, k141_13227_flag_1_multi_4_0000_len_2117_2, k141_454367_flag_1_multi_3_0000_len_1648_2, k141_38260_flag_1_multi_3_0000_len_3076_4, k141_418129_flag_1_multi_4_0000_len_2823_1, k141_267494_flag_1_multi_4_0000_len_1860_2, k141_326386_flag_1_multi_3_0000_len_2605_3, k141_118364_flag_1_multi_4_0000_len_4444_8, k141_49470_flag_1_multi_4_0000_len_2408_1